One subsystem of ModelinRefCondition_uaagmda_c (bgoli/cbmpy-dev), a genome-scale metabolic model of an organism or community that the file does not name: 16 reactions.
The model file names no subsystems; reactions are grouped by the subsystem or pathway that their identifiers have in BiGG, VMH, KEGG or MetaCyc, so a group may be only a fragment of its pathway.

- 3 ADP [cytosol] + 3 Phosphate [cytosol] + 14 H+ [periplasm] → 3 ATP [cytosol] + 11 H+ [cytosol] + 3 H2O [cytosol]. ATP synthase (four protons for one ATP) (periplasm) (EC 3.6.3.14), no gene assigned.
- 4 H+ [cytosol] + NADPH [cytosol] + Plastoquinone [thylakoid lumen] → NADP+ [cytosol] + 3 H+ [thylakoid lumen] + Plastoquinol [thylakoid lumen]. NAD(P)H dehydrogenase (plastoquinone-8 & 3 protons) (tilacoide), no gene assigned.
- NAD+ + NADPH → NADH + NADP+ in the cytosol. NAD transhydrogenase (EC 1.6.1.1, 1.6.1.2, 1.6.1.3), no gene assigned.
- H+ + NADPH + Oxidized thioredoxin → NADP+ + Reduced thioredoxin in the cytosol. thioredoxin reductase (NADPH) (EC 1.6.4.5, 1.8.1.9), no gene assigned.
- 4 H+ [cytosol] + NADH [cytosol] + Plastoquinone [thylakoid lumen] → NAD+ [cytosol] + 3 H+ [thylakoid lumen] + Plastoquinol [thylakoid lumen]. NAD(P)H dehydrogenase (plastoquinone-8 & 3 protons) (tilacoide), no gene assigned.
- Ubiquinone-8 [cytosol] + FADH2 [extracellular space] ⇌ Ubiquinol-8 [cytosol] + FAD [cytosol]. Succinate dehyrdogenase, no gene assigned.
- 3 ADP [cytosol] + 3 Phosphate [cytosol] + 14 H+ [thylakoid lumen] → 3 ATP [cytosol] + 11 H+ [cytosol] + 3 H2O [cytosol]. ATP synthetase(u), no gene assigned.
- H+ [cytosol] + NADH [cytosol] + Plastoquinone [thylakoid lumen] → NAD+ [cytosol] + Plastoquinol [thylakoid lumen]. NADH dehydrogenase 2 (plastoquinone-8) (tilacoide), no gene assigned.
- H+ + NADH + Ubiquinone-8 → NAD+ + Ubiquinol-8 in the cytosol. NADH dehydrogenase (ubiquinone-8 ), no gene assigned.
- 4 H+ [cytosol] + NADPH [cytosol] + Plastoquinone [periplasm] → NADP+ [cytosol] + 3 H+ [periplasm] + Plastoquinol [periplasm]. NAD(P)H dehydrogenase (plastoquinone-8 & 3 protons) (periplasm), no gene assigned.
- 2 H+ [cytosol] + Plastoquinol [periplasm] + 2 Ferricytochrome c6 [periplasm] → 4 H+ [periplasm] + Plastoquinone [periplasm] + 2 Ferrocytochrome c6 [periplasm]. cytochrome b6/f complex periplasm, no gene assigned.
- 4 H+ [cytosol] + 2 Ferrocytochrome c6 [periplasm] + 0.5 O2 [periplasm] → 2 H+ [periplasm] + 2 Ferricytochrome c6 [periplasm] + H2O [periplasm]. cytochrome c oxidase, synechocystis (2 protons), no gene assigned.
- 4 H+ [cytosol] + NADH [cytosol] + Plastoquinone [periplasm] → NAD+ [cytosol] + 3 H+ [periplasm] + Plastoquinol [periplasm]. NAD(P)H dehydrogenase (plastoquinone-8 & 3 protons) (periplasm), no gene assigned.
- Plastoquinol + 0.5 O2 → Plastoquinone + H2O in the periplasm. cytochrome oxidase bd (plastocianine-8_ 2 protons) (periplasm), no gene assigned.
- 2 H+ [cytosol] + 2 Plastocyanin(Cu2+) [periplasm] + Plastoquinol [periplasm] → 4 H+ [periplasm] + 2 Plastocyanin(Cu+) [periplasm] + Plastoquinone [periplasm]. cytochrome b6/f complex periplasm, no gene assigned.
- 4 H+ [cytosol] + 2 Plastocyanin(Cu+) [periplasm] + 0.5 O2 [periplasm] → 2 H+ [periplasm] + 2 Plastocyanin(Cu2+) [periplasm] + H2O [periplasm]. cytochrome c oxidase, synechocystis (2 protons periplasm), no gene assigned.

Subsystem: Oxidative Phosphorylation